One subsystem of Stanieria-Cyanosphaera (paromita98/RECONSTRUCTION-OF-GENOME-SCALE-METABOLIC-MODEL), a genome-scale metabolic model of Stanieria cyanosphaera: 10 reactions.

reaction | equation | compartment | EC | gene rule | PMID
10-Formyltetrahydrofolate:L-glutamate ligase (ADP-forming) | ATP + L-Glutamate + 10-Formyltetrahydrofolate → Phosphate + H+ + ADP + 10-Formyl-THF-L-glutamate | cytosol | 6.3.2.12 | - | -
2-amino-4-hydroxy-6-hydroxymethyl-7,8-dihydropteridine:4-aminobenzoate 2-amino-4-hydroxydihydropteridine-6-methenyltransferase | ABEE + 6-hydroxymethyl dihydropterin → H2O + Dihydropteroate | cytosol | 2.5.1.15 | - | -
7,8-dihydropteroate:L-glutamate ligase (ADP-forming) | ATP + L-Glutamate + Dihydropteroate → Phosphate + H+ + ADP + Dihydrofolate | cytosol | 6.3.2.12 | - | -
5,6,7,8-Tetrahydrofolate:NAD+ oxidoreductase | NAD + Tetrahydrofolate ⇌ H+ + NADH + Dihydrofolate | cytosol | 1.5.1.3, 1.5.1.4 | - | -
5,6,7,8-Tetrahydrofolate:NADP+ oxidoreductase | NADP + Tetrahydrofolate ⇌ H+ + NADPH + Dihydrofolate | cytosol | 1.5.1.3, 1.5.1.4 | - | -
Dihydrofolate:NAD+ oxidoreductase | NAD + Dihydrofolate ⇌ H+ + NADH + Folate | cytosol | 1.5.1.3, 1.5.1.4 | - | -
Dihydrofolate:NADP+ oxidoreductase | H+ + NADPH + Folate → NADP + Dihydrofolate | cytosol | 1.5.1.3, 1.5.1.4 | - | -
5,6,7,8-tetrahydrofolate:NADP+ oxidoreductase | 2 H+ + 2 NADPH + Folate → 2 NADP + Tetrahydrofolate | cytosol | 1.5.1.3, 1.5.1.4 | - | -
5,6,7,8-Tetrahydrofolate:NAD+ oxidoreductase | 2 H+ + 2 NADH + Folate → 2 NAD + Tetrahydrofolate | cytosol | 1.5.1.3, 1.5.1.4 | - | -
2-amino-4-hydroxy-6-hydroxymethyl-7,8-dihydropteridine-diphosphate:4-aminobenzoate 2-amino-4-hydroxydihydropteridine-6-methenyltransferase | ABEE + 2-Amino-4-hydroxy-6-hydroxymethyl-7-8-dihydropteridinediphosphate → PPi + H+ + Dihydropteroate | cytosol | 2.5.1.15 | - | -

Subsystem: tetrahydrofolate biosynthesis